# Glycerolipid metabolism - Acinetobacter baumannii SDF
KEGG pathway abm00561
Organism: Acinetobacter baumannii SDF (Prokaryotes > Bacteria > other Gammaproteobacteria > Acinetobacter)
Projected from a reference pathway through KEGG orthologs, so not all of it need apply to this organism.
Class: Metabolism > Lipid metabolism

Reactions
* sn-Glycerol 3-phosphate => 1-Acyl-sn-glycerol 3-phosphate. sn-Glycerol 3-phosphate + Acyl-CoA <=> 1-Acyl-sn-glycerol 3-phosphate + CoA (R00851, EC 2.3.1.15). Catalysed by glycerol-3-phosphate O-acyltransferase: plsB (ABSDF0405).
* 1,2-Diacyl-sn-glycerol => Triacylglycerol. Triacylglycerol + CoA <=> 1,2-Diacyl-sn-glycerol + Acyl-CoA (R02251, EC 2.3.1.20). Catalysed by wax synthase / diacylglycerol O-acyltransferase: wax-dgaT (ABSDF0686).
* Glycerol => sn-Glycerol 3-phosphate. ATP + Glycerol <=> ADP + sn-Glycerol 3-phosphate (R00847, EC 2.7.1.30). Catalysed by glycerol kinase: glpK (ABSDF0807).
* 1,2-Diacyl-sn-glycerol => Phosphatidate. ATP + 1,2-Diacyl-sn-glycerol <=> ADP + Phosphatidate (R02240, EC 2.7.1.107). Catalysed by diacylglycerol kinase (ATP): dgkA (ABSDF0819).
